# Cardiolipin Biosynthesis CL(a-13:0/i-24:0/i-24:0/a-21:0)[rac] (SMP0494727)

Organism: Homo sapiens
Category: Metabolite Pathway / Metabolic

## Summary
Cardiolipin (CL) is an important component of the inner mitochondrial membrane where it constitutes about 20% of the total lipid composition. It is essential for the optimal function of numerous enzymes that are involved in mitochondrial energy metabolism (Wikipedia). Cardiolipin biosynthesis occurs mainly in the mitochondria, but there also exists an alternative synthesis route for CDP-diacylglycerol that takes place in the endoplasmic reticulum. This second route may supplement this pathway. All membrane-localized enzymes are coloured dark green in the image. First, dihydroxyacetone phosphate (or glycerone phosphate) from glycolysis is used by the cytosolic enzyme glycerol-3-phosphate dehydrogenase [NAD(+)] to synthesize sn-glycerol 3-phosphate. Second, the mitochondrial outer membrane enzyme glycerol-3-phosphate acyltransferase esterifies an acyl-group to the sn-1 position of sn-glycerol 3-phosphate to form 1-acyl-sn-glycerol 3-phosphate (lysophosphatidic acid or LPA). Third, the enzyme 1-acyl-sn-glycerol-3-phosphate acyltransferase converts LPA into phosphatidic acid (PA or 1,2-diacyl-sn-glycerol 3-phosphate) by esterifying an acyl-group to the sn-2 position of the glycerol backbone. PA is then transferred to the inner mitochondrial membrane to continue cardiolipin synthesis. Fourth, magnesium-dependent phosphatidate cytidylyltransferase catalyzes the conversion of PA into CDP-diacylglycerol. Fifth, CDP-diacylglycerol--glycerol-3-phosphate 3-phosphatidyltransferase synthesizes phosphatidylglycerophosphate (PGP). Sixth, phosphatidylglycerophosphatase and protein-tyrosine phosphatase dephosphorylates PGP to form phosphatidylglycerol (PG). Last, cardiolipin synthase catalyzes the synthesis of cardiolipin by transferring a phosphatidyl group from a second CDP-diacylglycerol to PG. It requires a divalent metal cation cofactor.

## Proteins
Glycerol-3-phosphate dehydrogenase [NAD(+)], cytoplasmic (GPD1, P21695); 1-Acyl-sn-glycerol-3-phosphate acyltransferase epsilon (AGPAT5, Q9NUQ2); Phosphatidate cytidylyltransferase 2 (CDS2, O95674); CDP-diacylglycerol--glycerol-3-phosphate 3-phosphatidyltransferase, mitochondrial (PGS1, Q32NB8); Phosphatidylglycerophosphatase and protein-tyrosine phosphatase 1 (PTPMT1, Q8WUK0); Cardiolipin synthase (CRLS1, Q9UJA2); Glycerol-3-phosphate acyltransferase

## Genes in the diagram
GPAM

## Metabolites
Anteisotridecanoyl-CoA; CDP-DG(a-13:0/i-24:0); CDP-DG(i-24:0/a-21:0); Coenzyme A; Cytidine monophosphate; Cytidine triphosphate; Dihydroxyacetone phosphate; Glycerol 3-phosphate; Hydrogen Ion; Isotetracosanoyl-CoA; LysoPA(a-13:0/0:0); NAD; NADH; PA(a-13:0/i-24:0); PG(16:0/16:0); PGP(a-13:0/i-24:0); Phosphate; Pyrophosphate; Water

## Reactions among these elements
1. Dihydroxyacetone phosphate + NADH => Glycerol 3-phosphate + NAD; catalysed by Glycerol-3-phosphate dehydrogenase [NAD(+)], cytoplasmic (GPD1)
2. Anteisotridecanoyl-CoA + Glycerol 3-phosphate => Coenzyme A + LysoPA(a-13:0/0:0); catalysed by Glycerol-3-phosphate acyltransferase (GPAM)
3. LysoPA(a-13:0/0:0) + Isotetracosanoyl-CoA => PA(a-13:0/i-24:0) + Coenzyme A; catalysed by 1-Acyl-sn-glycerol-3-phosphate acyltransferase epsilon (AGPAT5)
4. Cytidine triphosphate + PA(a-13:0/i-24:0) => Pyrophosphate + CDP-DG(a-13:0/i-24:0); catalysed by Phosphatidate cytidylyltransferase 2 (CDS2)
5. CDP-DG(a-13:0/i-24:0) + Glycerol 3-phosphate => PGP(a-13:0/i-24:0) + Cytidine monophosphate; catalysed by CDP-diacylglycerol--glycerol-3-phosphate 3-phosphatidyltransferase, mitochondrial (PGS1)

## References
PMID 16678169, PMID 21173190, PMID 22409430, PMID 16460752, PMID 18238778, PMID 24549054, PMID 7772607, PMID 14702039, PMID 17974005